BPE_RA6 (Devlin-Moyer/macaw): Glyoxylate and dicarboxylate metabolism
Organism: an organism or community that the file does not name
18 reactions and 57 genes.

- 2 Hydrogen peroxide <=> 2 H2O + Oxygen in the system. hydrogen-peroxide:hydrogen-peroxide oxidoreductase (EC 1.11.1.6, 1.11.1.21), encoded by BP3852.
- 2 L-Glutamate + 2 Oxidized ferredoxin <=> 2-Oxoglutarate + L-Glutamine + 2 H+ + 2 Reduced ferredoxin in the system. L-glutamate:ferredoxin oxidoreductase (transaminating) (EC 1.4.7.1), encoded by BP3753 or BP3521.
- Isocitrate <=> Succinate + Glyoxylate in the system. isocitrate glyoxylate-lyase (succinate-forming) (EC 4.1.3.1), encoded by BP2085.
- NADP+ + Glycolate <=> NADPH + Glyoxylate + H+ in the system. glycolate:NADP+ oxidoreductase (EC 1.1.1.79), encoded by BP2304 or BP0283.
- Oxygen + Glycolate <=> Hydrogen peroxide + Glyoxylate in the system. glycolate:oxygen 2-oxidoreductase (EC 1.1.3.15), encoded by BP2905 or BP3139 or BP0208 or BP0141 or BP2904 or BP2903.
- NAD+ + Glycolate <=> NADH + Glyoxylate + H+ in the system. Glycolate:NAD+ oxidoreductase (EC 1.1.1.26, 1.1.1.29), encoded by BP3543 or BP3271.
- H2O + 10-Formyltetrahydrofolate <=> Formate + Tetrahydrofolate in the system. 10-Formyltetrahydrofolate amidohydrolase (EC 3.5.1.10), encoded by BP3254 or BP2514.
- NAD+ + Formate <=> NADH + CO2 + H+ in the system. formate:NAD+ oxidoreductase (EC 1.2.1.2), encoded by BP1513 or BP1475.
- NAD+ + Glycine + Tetrahydrofolate <=> NADH + CO2 + Ammonia + H+ + 5,10-Methylenetetrahydrofolate in the system. glycine synthase; (EC 1.4.4.2, 1.8.1.4, 2.1.2.10), encoded by BP0197 or BP0195 or BP1126 or BP0995 or BP0618 or BP1729 or BP0196.
- H2O + NAD+ + Glycolaldehyde <=> NADH + H+ + Glycolate in the system. glycolaldehyde:NAD+ oxidoreductase (EC 1.2.1.21), encoded by BP0919.
- H2O + 2-Phosphoglycolate <=> Orthophosphate + Glycolate in the system. 2-Phosphoglycolate phosphohydrolase (EC 3.1.3.18), encoded by BP3265 or BP0478 or BP0941 or BP0549.
- NAD+ + D-Glycerate <=> NADH + H+ + 2-Hydroxy-3-oxopropanoate in the system. (R)-Glycerate:NAD+ oxidoreductase (EC 1.1.1.60), encoded by BP3053 or BP1169.
- NADP+ + D-Glycerate <=> NADPH + H+ + 2-Hydroxy-3-oxopropanoate in the system. (R)-Glycerate:NADP+ oxidoreductase (EC 1.1.1.60), encoded by BP3053 or BP1169.
- NADP+ + (R)-3-Hydroxybutanoyl-CoA <=> NADPH + H+ + Acetoacetyl-CoA in the system. (R)-3-Hydroxybutanoyl-CoA:NADP+ oxidoreductase (EC 1.1.1.36), encoded by BP1150 or BP2441 or BP2554 or BP2854 or BP0772 or BP1128 or BP2841 or BP2094 or BP1785 or BP1672 or BP0859 or BP0229 or BP1668 or BP0464 or BP1222 or BP2454 or BP3244 or BP0219 or BP1132 or BP2770 or BP1686.
- NAD+ + meso-Tartaric acid <=> NADH + H+ + 2-Hydroxy-3-oxosuccinate in the system. meso-tartaric acid:NAD+ oxidoreductase (EC 1.1.1.93), encoded by BP2291.
- NAD+ + (R,R)-Tartaric acid <=> NADH + H+ + 2-Hydroxy-3-oxosuccinate in the system. tartrate dehydrogenase (EC 1.1.1.93), encoded by BP2291.
- L-threo-3-Methylaspartate <=> Ammonia + Mesaconate in the system. L-threo-3-Methylaspartate ammonia-lyase (EC 4.3.1.2), encoded by BP0806 or BP3177.
- L-erythro-3-Methylmalyl-CoA <=> H2O + 2-Methylfumaryl-CoA in the system. (2R,3S)-2-methylmalyl-CoA hydro-lyase (2-methylfumaryl-CoA-forming) (EC 4.2.1.148), encoded by BP0436.

Genes: BP3852, BP3753, BP3521, BP2304, BP0283, BP2905, BP3139, BP0208, BP0141, BP2904, BP2903, BP2085, BP1513, BP1475, BP3543, BP3271, BP3254, BP2514, BP0197, BP0195, BP1126, BP0995, BP0618, BP1729, BP0196, BP0919, BP3265, BP0478, BP0941, BP0549, BP3053, BP1169, BP1150, BP2441, BP2554, BP2854, BP0772, BP1128, BP2841, BP2094, BP1785, BP1672, BP0859, BP0229, BP1668, BP0464, BP1222, BP2454, BP3244, BP0219, BP1132, BP2770, BP1686, BP2291, BP0806, BP3177, BP0436